322095.118 (emmamglass/ProbioticsAndWomensHealth): Reactions with no subsystem
Organism: Porphyromonas somerae
100 reactions and 70 genes.
The model names genes by KEGG entries, such as fbl:Fbal_0446. These are probably homologs, not this organism's own genes.

- D-Glucuronyl-N-acetyl-1,3-beta-D-galactosaminylproteoglycan + UDP-N-acetyl-D-galactosamine <=> N-Acetyl-beta-D-galactosaminyl-1,4-beta-D-glucuronyl-N-acetyl-1,3- beta-D-galactosaminylproteoglycan + UDP in the cytosol. Udp-N-Acetyl-D-Galactosamine:D-Glucuronyl-N-Acetyl-1,3-Beta-D-Galactosaminylproteoglycan Beta-1,4-N-Acetylgalactosaminyltransferase (EC 2.4.1.175), encoded by fbl:Fbal_0446 or this:HZT40_01845 or pmu:PM0775.
- tRNA uridine + C15812 + ATP <=> tRNA containing s2U + C15811 + PPi + AMP in the cytosol. [enzyme]-S-sulfanylcysteine:tRNA-uridine sulfurtransferase(ATP-hydrolysing) (EC 2.8.1.4), encoded by pcag:NCTC12856_00791.
- Adenylylselenate + ATP <=> 3'-Phosphoadenylylselenate + ADP + H+ in the cytosol. ATP:adenylylsulfate 3'-phosphotransferase (EC 2.7.1.25), encoded by nde:NIDE0411 or brk:CWS35_01960 or aol:S58_11700 or bbt:BBta_6984 or alus:STSP2_00020 or fer:FNB15_04195.
- 2 H+ + 2 Reducedferredoxin <=> 2 Oxidizedferredoxin + H2 in the cytosol. (FeFe)-hydrogenase (EC 1.12.7.2, 1.12.99.-), encoded by ctc:CTC_02417.
- Succinyl-CoA + CO2 + H+ + Reducedferredoxin <=> CoA + 2-Oxoglutarate + Oxidizedferredoxin in the cytosol. 2-oxoglutarate synthase (EC 1.2.7.3), encoded by pcag:NCTC12856_02064 or pcag:NCTC12856_00559 or pcag:NCTC12856_02063 or pcag:NCTC12856_00558 or pcag:NCTC12856_00555 or pcag:NCTC12856_00556.
- 2-Oxoglutarate + 3-Aminobutanoyl-CoA <=> L-Glutamate + Acetoacetyl-CoA in the cytosol. rxn43849_c (EC 2.6.1.111), no gene assigned.
- 0.5 L-Alanine + 0.25 L-Arginine + 0.5 L-Asparagine + 0.5 L-Aspartate + 0.05 L-Cysteine + 0.25 L-Glutamine + 0.5 L-Glutamate + 0.5 Glycine + 0.05 L-Histidine + 0.5 L-Isoleucine + 0.5 L-Leucine + 0.5 L-Lysine + 0.25 L-Methionine + 0.5 L-Phenylalanine + 0.25 L-Proline + 0.5 L-Serine + 0.5 L-Threonine + 0.05 L-Tryptophan + 0.25 L-Tyrosine + 0.5 L-Valine + H2O + 20 ATP => Protein biosynthesis + 20 ADP + 20 Phosphate in the cytosol. Protein biosynthesis, no gene assigned.
- 0.4 Protein biosynthesis + 0.15 RNA transcription + 0.05 DNA replication + 0.05 Lipid + 0.2 Cell Wall polymer + 0.2 Cofactor Pool + 20 H2O + 20 ATP => Biomass + 20 ADP + 20 Phosphate in the cytosol. Biomass Reaction, no gene assigned.
- Methylcorrinoid + CoA + CO2 + H+ + Reducedferredoxin <=> Corrinoid + H2O + Acetyl-CoA + Oxidizedferredoxin in the cytosol. rxn39948_c, no gene assigned.
- 0.005 Mn2+ + 0.005 Na+ + 0.005 Ca2+ + 0.005 K+ + 0.005 BIOT + 0.005 PAN + 0.005 Pyridoxol + 0.005 Folate + 0.005 Nicotinamide + 0.005 ABEE + 0.005 Riboflavin + 0.005 Thiamin + 0.005 Co2+ + 0.005 Mg + 0.005 Fe2+ + 0.005 Cl- + 0.005 Acetyl-CoA + 0.0005 CoA + 0.0005 FAD + 0.005 NAD + 0.005 NADH + 0.005 NADP + 0.005 NADPH + 0.005 ATP + 0.005 ADP + 0.5 Phosphate + 0.005 PPi + 0.005 GTP + 0.005 GDP => Cofactor Pool in the cytosol. Cofactor Pool, no gene assigned.
- 5 NADH + PPi + AMP + 6 Acetyl-CoA + 6 H+ + 5 FADH2 => 5 H2O + ATP + 5 NAD + 6 CoA + 5 FAD + ddca in the cytosol. Fatty acid oxidation (Dodecanoate, Lauric Acid, C12:0), no gene assigned.
- 7 NADH + PPi + AMP + 8 Acetyl-CoA + 8 H+ + 7 FADH2 => 7 H2O + ATP + 7 NAD + 8 CoA + 7 FAD + Palmitate in the cytosol. Fatty acid oxidation (n-C16:0), no gene assigned.
- 2-hexadecanoyl-sn-glycerol 3-phosphate + H2O <=> 2 H+ + Glycerol-3-phosphate + Palmitate in the cytosol. Lysophospholipase L2 (2-acylglycerophosphotidate, n-C16:0) (EC 3.1.1.5), no gene assigned.
- CDP-1,2-dihexadecanoylglycerol + Glycerol-3-phosphate <=> Phosphatidylglycerophosphate dihexadecanoyl + CMP in the cytosol. Phosphatidylglycerol synthase (n-C16:0) (EC 2.7.8.5), no gene assigned.
- 0.005 Phosphatidylglycerol dioctadecanoyl + 0.005 Phosphatidylglycerophosphate ditetradecanoyl + 0.005 Phosphatidylglycerophosphate dihexadecanoyl + 0.005 Diglucosyl-1,2 dipalmitoylglycerol + 0.005 Diglucosyl-1,2 dimyristoylglycerol + 0.005 Monoglucosyl-1,2 dipalmitoylglycerol + 0.005 Monoglucosyl-1,2 dimyristoylglycerol => Lipid in the cytosol. Lipid composition, no gene assigned.
- CDP-1,2-ditetradecanoylglycerol + Glycerol-3-phosphate <=> Phosphatidylglycerophosphate ditetradecanoyl + CMP in the cytosol. Phosphatidylglycerol synthase (n-C14:0) (EC 2.7.8.5), no gene assigned.
- H2O + 2-tetradecanoyl-sn-glycerol 3-phosphate <=> 2 H+ + Glycerol-3-phosphate + Myristic acid in the cytosol. Lysophospholipase L2 (2-acylglycerophosphotidate, n-C14:0) (EC 3.1.1.5), no gene assigned.
- H2O + 2-octadecanoyl-sn-glycerol 3-phosphate <=> 2 H+ + Glycerol-3-phosphate + ocdca in the cytosol. Lysophospholipase L2 (2-acylglycerophosphotidate, n-C18:0) (EC 3.1.1.5), no gene assigned.
- 1,2-dioctadecanoyl-sn-glycerol 3-phosphate + H2O <=> ocdca + 2-octadecanoyl-sn-glycerol 3-phosphate + H+ in the cytosol. Phospholipase A1 (phosphatidate, n-C18:0) (periplasm) (EC 3.1.1.32), no gene assigned.
- H2O + 1,2-ditetradecanoyl-sn-glycerol 3-phosphate <=> 2-tetradecanoyl-sn-glycerol 3-phosphate + H+ + Myristic acid in the cytosol. Phospholipase A1 (phosphatidate, n-C14:0) (periplasm) (EC 3.1.1.32), no gene assigned.
- H2O + 1,2-dihexadecanoyl-sn-glycerol 3-phosphate <=> H+ + Palmitate + 2-hexadecanoyl-sn-glycerol 3-phosphate in the cytosol. Phospholipase A1 (phosphatidate, n-C16:0) (periplasm) (EC 3.1.1.32), no gene assigned.
- 6 NADH + PPi + AMP + 7 Acetyl-CoA + 7 H+ + 6 FADH2 => Myristic acid + 6 H2O + ATP + 6 NAD + 7 CoA + 6 FAD in the cytosol. Fatty acid oxidation (tetradecanoate), no gene assigned.
- 1,2-Dihydroxy-1,2-dihydrophenylacetyl-CoA + 2 H2O + CoA <=> Acetyl-CoA + H+ + (3S)-3-Hydroxyadipyl-CoA + H2 in the cytosol. 1,2-Dihydroxy-1,2-dihydrophenylacetyl-CoA Hydratase/Isomerase/Ketothiolase complex, no gene assigned.
- 16 NADPH + Acetyl-CoA + 23 H+ + 8 Malonyl-CoA => 7 H2O + 16 NADP + 9 CoA + 8 CO2 + ocdca in the cytosol. B-Ketoacyl Synthetase (Octadecanoate), no gene assigned.
- O2 + Phenylacetyl-CoA + H2 <=> 1,2-Dihydroxy-1,2-dihydrophenylacetyl-CoA in the cytosol. Phenylacetyl-CoA oxygenase/reductase, no gene assigned.
- neryl cation <=> alpha-terpinyl cation + H2 in the cytosol. RXN-11281, no gene assigned.
- Isopentenyldiphosphate + DMAPP + H2 <=> neryl diphosphate + PPi + 4 H+ in the cytosol. RXN-11289, no gene assigned.
- neryl diphosphate + 3 H+ <=> neryl cation + PPi in the cytosol. RXN-11280, no gene assigned.
- 8 ferredoxin (reduced) 2[4Fe-4S] + 32 H2O + 32 ATP + N2 <=> 8 ferredoxin (oxidized) 2[4Fe-4S] + 32 ADP + 32 Phosphate + 2 NH3 + 22 H+ + H2 in the cytosol. nitrogenase, no gene assigned.
- 40 H2O + 40 ATP + N2 + 12 Reduced-ferredoxins <=> 40 ADP + 40 Phosphate + 2 NH3 + 26 H+ + 3 H2 + 12 Oxidized-ferredoxins in the cytosol. rxn41598_c (EC 1.18.6.2), no gene assigned.
- NAD + 2 Formate + 2 Oxidized-ferredoxins <=> NADH + 2 CO2 + H+ + 2 Reduced-ferredoxins in the cytosol. rxn41785_c (EC 1.17.1.11), no gene assigned.
- CoA + Phenylpyruvate + 2 ferredoxin (oxidized) 2[4Fe-4S] <=> CO2 + H+ + Phenylacetyl-CoA + 2 ferredoxin (reduced) 2[4Fe-4S] in the cytosol. indolepyruvate ferredoxin oxidoreductase (phenylpyvurate), no gene assigned.
- alpha-terpinyl cation <=> H+ + (-)-beta-Phellandrene in the cytosol. RXN-11287, no gene assigned.
- MTTL + Corrinoid <=> H2S + Methylcorrinoid in the cytosol. methanethiol:[Co(I) corrinoid protein] Co-methyltransferase, no gene assigned.
- H2S + 3 H2O + NADP <=> NADPH + 5 H+ + Sulfite in the cytosol. Hydrogen Sulfide Nadp Oxidoreductase, encoded by rpc:RPC_0660 or bja:bll7967 or ptx:ABW99_03565.
- H2S2O3 + O-Acetyl-L-serine + trdrd <=> Acetate + H+ + Sulfite + L-Cysteine + trdox in the cytosol. O3-Acetyl-L-serine acetate-lyase (adding hydrogen sulfide) (EC 2.5.1.47, 2.5.1.49), encoded by pfla:Pflav_073950 or pcag:NCTC12856_00353.
- APS + trdrd <=> AMP + H+ + Sulfite + trdox in the cytosol. Amp,Sulfite:Thioredoxin-Disulfide Oxidoreductase(Adenosine-5'-Phosphosulfate-Forming) (EC 1.8.4.10), no gene assigned.
- NAD + 4-(Phosphonooxy)-threonine => NADH + CO2 + 3-Amino-2-oxopropyl phosphate in the cytosol. 4-(phosphonooxy)threonine:NAD oxidoreductase (EC 1.1.1.262), encoded by pet:PEIBARAKI_4399 or rhj:HZY79_12550.
- Citrate <=> Isocitrate in the cytosol. Aconitate Hydratase, Glyoxysome (EC 4.2.1.3), encoded by hyf:DTO96_101282.
- D-Glucose + Galactose => LACT + H2O in the cytosol. B-Galactosidase (EC 3.2.1.108, 3.2.1.23), encoded by alus:STSP2_02529 or pet:PEIBARAKI_6824 or tep:TepRe1_0750 or bsa:Bacsa_2779 or bhl:Bache_0786.
- N-Acetylmuramoyl-Ala + H2O <=> N-Acetyl-D-muramoate + L-Alanine in the cytosol. N-Acetylmuramoyl-Ala amidohydrolase (EC 3.5.1.28), encoded by top:TOPB45_0428 or fpf:DCC35_18615 or ppuj:E2566_18835 or bcae:A4V03_06935 or asm:MOUSESFB_0218 or bal:BACI_c52250 or stj:SALIVA_1009 or pcag:NCTC12856_01311.
- H2O + ATP + Selenomethionine <=> Se-Adenosylselenomethionine + Phosphate + PPi + H+ in the cytosol. Atp:L-Selenomethione S-Adenosyltransferase (EC 2.5.1.6), encoded by pcag:NCTC12856_00404.
- O2 + 4 Cytochrome c2+ + 4 H+ <=> 4 Cytochrome c3+ + 2 H2O in the cytosol. Cytochrome C Oxidase (EC 1.7.2.1, 1.9.3.1), encoded by hhy:Halhy_4875.
- Monocarboxylic acid amide + H2O <=> Carboxylic acid + NH3 in the cytosol. Monocarboxylic acid amide amidohydrolase (EC 3.5.1.4), encoded by lagg:B0E33_10030.
- 2 GTP <=> cdiGMP + 2 PPi + 2 H+ in the cytosol. Pled (EC 2.7.7.65), encoded by mzi:HWN40_06070 or ddf:DEFDS_0225 or cale:FDN13_13375 or salq:SYNTR_2283.
- Base Q + tRNA guanine <=> tRNA queuine + Guanine in the cytosol. tRNA-guanine:queuine tRNA-ribosyltransferase (EC 2.4.2.29), encoded by pcag:NCTC12856_02075 or psf:PSE_3210.
- Vitamin K + NADH + H+ <=> Reduced Vitamin K + NAD in the cytosol. NADH:(quinone-acceptor) oxidoreductase (EC 1.6.5.2), encoded by cvi:CV_0290.
- Dihydrolipoamide + NAD <=> Lipoamide + NADH + H+ in the cytosol. Dihydrolipoamide Dehydrogenase (EC 1.8.1.4), encoded by pcag:NCTC12856_00578.
- 3-Methyl-2-oxobutanoate + H+ + Lipoamide => S-(2-Methylpropionyl)-dihydrolipoamide + CO2 in the cytosol. 3-Methyl-2-Oxobutanoate:Lipoamide Oxidoreductase(Decarboxylating And Acceptor-2-Methylpropanoylating) (EC 1.2.4.4), encoded by sta:STHERM_c19760.
- 2-Oxo-3-methylvalerate + H+ + Lipoamide <=> S-(2-Methylbutanoyl)-dihydrolipoamide + CO2 in the cytosol. 2-oxoisovalerate dehydrogenase, putative / 3-methyl-2-oxobutanoate dehydrogenase, putative / branched-chain alpha-keto acid dehydrogenase E1 alpha subunit, putative (EC 1.2.4.4), encoded by sta:STHERM_c19760.
- tRNA with a 3' cytidine + CTP <=> tRNA with a 3' CC + PPi + H+ in the cytosol. CTP:tRNA cytidylyltransferase (EC 2.7.7.72), encoded by gfo:GFO_2283.
- tRNA with a 3' CC + ATP <=> tRNA with a 3' CCA end + PPi + H+ in the cytosol. ATP:tRNA adenylyltransferase (EC 2.7.7.72), encoded by gfo:GFO_2283.
- N-Acetyl-D-hexosamine + ATP <=> 2-acetamido-2-deoxy-1-O-phosphonato-alpha-D-glucopyranose + ADP + H+ in the cytosol. ATP:N-acetyl-D-hexosamine 1-phosphotransferase (EC 2.7.1.162), encoded by blm:BLLJ_1622.
- ATP + N-Acetyl-beta-D-glucosamine <=> ADP + H+ + 2-acetamido-2-deoxy-1-O-phosphonato-alpha-D-glucopyranose in the cytosol. ATP:N-acetyl-D-glucosamine 1-phosphotransferase (EC 2.7.1.162), encoded by aak:AA2016_0761.
- dTDPglucose <=> dTDP-galactose in the cytosol. dTDPglucose 4-epimerase (EC 5.1.3.2), encoded by tcb:TCARB_0883 or pgn:PGN_1614.
- H2O + Adenosine 3-5-bisphosphate => Phosphate + AMP in the cytosol. 3'(2'),5'-BISPHOSPHATE-NUCLEOTIDASE-RXN (EC 3.1.3.7), encoded by dal:Dalk_2742 or pcag:NCTC12856_00699.
- Undecaprenyl phosphate alpha-L-Ara4N + kdo2-lipid a <=> alpha-Kdo-(2->4)-alpha-Kdo-(2->6)-[4-P-L-Ara4N]-lipid A + (2Z,6Z,10Z,14Z,18Z,22Z,26Z,30Z,34E,38E)-3,7,11,15,19,23,27,31,35,39,43-undecamethyltetratetraconta-2,6,10,14,18,22,26,30,34,38,42-undecaen-1-yl phosphate in the cytosol. 4-amino-4-deoxy-alpha-L-arabinopyranosyl ditrans,octacis-undecaprenyl phosphate:KDO2-lipid A 4-amino-4-deoxy-alpha-L-arabinopyranosyltransferase (EC 2.4.2.43), encoded by dsa:Desal_2867 or alm:AO498_13515.
- (2Z,6Z,10Z,14Z,18Z,22Z,26Z,30Z,34E,38E)-3,7,11,15,19,23,27,31,35,39,43-undecamethyltetratetraconta-2,6,10,14,18,22,26,30,34,38,42-undecaen-1-yl phosphate + UDP-glucose <=> alpha-D-Glucopyranosyl-diphospho-ditrans,octacis-undecaprenol + UMP in the cytosol. UDP-glucose:ditrans,octacis-undecaprenyl-phosphate glucose phosphotransferase (EC 2.7.8.31), encoded by hni:W911_04430.
- Lipid IV(A) + Undecaprenyl phosphate alpha-L-Ara4N <=> Lipid IIA + (2Z,6Z,10Z,14Z,18Z,22Z,26Z,30Z,34E,38E)-3,7,11,15,19,23,27,31,35,39,43-undecamethyltetratetraconta-2,6,10,14,18,22,26,30,34,38,42-undecaen-1-yl phosphate in the cytosol. Undecaprenyl Phosphate-Alpha-L-Ara4N Transferase (EC 2.4.2.43), encoded by dsa:Desal_2867 or alm:AO498_13515.
- kdo2-lipid iva + Undecaprenyl phosphate alpha-L-Ara4N <=> 4'-alpha-L-Ara4N-alpha-KDO-(2->4)-alpha-KDO-(2->6)-lipid IVA + (2Z,6Z,10Z,14Z,18Z,22Z,26Z,30Z,34E,38E)-3,7,11,15,19,23,27,31,35,39,43-undecamethyltetratetraconta-2,6,10,14,18,22,26,30,34,38,42-undecaen-1-yl phosphate in the cytosol. Undecaprenyl Phosphate-Alpha-L-Ara4N Transferase (EC 2.4.2.43), encoded by dsa:Desal_2867 or alm:AO498_13515.
- 37 1-4-Dihydroxy-2-naphthoate + 14 Farnesylfarnesylgeraniol <=> 27 CO2 + 14 PPi + 135 H+ + 47 2dmmq7 in the cytosol. R05617_c, encoded by pcag:NCTC12856_00541.
- H+ + 5 PRPP + 3 Quinolinate => 13 CO + 6 PPi + 3 Nicotinate ribonucleotide in the cytosol. Nicotinate Nucleotide Pyrophosphate Phosphoribosyltransferase Carboxylating, encoded by pcag:NCTC12856_00756.
- H2O + NAD + UDP-glucose => NADH + 4 H+ + UDPglucuronate in the cytosol. Udp Glucose Nad 6 Oxidoreductase, encoded by pcag:NCTC12856_00029.
- N-Acetyl-beta-D-galactosaminyl-(1->4)-beta-D- glucuronosylproteoglycan + UDPglucuronate <=> beta-D-Glucuronosyl-(1->3)-N-acetyl-beta-D-galactosaminyl-(1->4)- beta-D-glucuronosylproteoglycan + UDP in the cytosol. Alpha-D-Glucuronate:N-Acetyl-Beta-D-Galactosaminyl-(1->4)-Beta-D-Glucuronosyl-Proteoglycan 3-Beta-Glucuronosyltransferase (EC 2.4.1.226), encoded by fbl:Fbal_0446 or this:HZT40_01845 or pmu:PM0775.
- Purine + Ribose 1-phosphate => Nebularine + Phosphate in the cytosol. Purine-Nucleoside:Phosphate Ribosyltransferase (EC 2.4.2.1), encoded by pcag:NCTC12856_00362.
- Acyl-[acyl-carrier protein] + NADP <=> trans-2,3-Dehydroacyl-[acyl-carrier protein] + NADPH + H+ in the cytosol. 1.3.1.10-RXN (EC 1.3.1.104, 1.3.1.39), encoded by pcag:NCTC12856_02101.
- 2 S + S-Adenosyl-L-methionine + Protein N6-(octanoyl)lysine <=> Protein N6-(lipoyl)lysine + L-Methionine + H+ + 5'-Deoxyadenosine in the cytosol. Protein N6 Octanoyl Lysine Sulfur Sulfurtransferase, encoded by pcag:NCTC12856_01558.
- Starch <=> Dextrin in the cytosol. Alpha-Amylase, Amy3, Putative / 1,4-Alpha-D-Glucan Glucanohydrolase, Putative (EC 3.2.1.1), encoded by pcag:NCTC12856_00687 or gct:GC56T3_2854.
- D-Mannose1-phosphate + ALPHA-D-GLUCOSE => (Glc)1 (Man)1 + Phosphate in the cytosol. 4-O-beta-D-mannopyranosyl-D-glucopyranose:phosphate alpha-D-mannosyltransferase (EC 2.4.1.281), encoded by pko:PKOR_09250.
- N-Acetyl-beta-D-mannosaminyl-1,4-N-acetyl-D- glucosaminyldiphosphoundecaprenol + CDPglycerol => CMP + Teichoic acid in the cytosol. Teichoic acid biosynthesis, no gene assigned.
- 0.05 Teichoic acid + 1.5 generic peptidoglycan (mass) => Cell Wall polymer in the cytosol. Gram positive cell wall biosynthesis, no gene assigned.
- 2 K+ [extracellular] + 3 Na+ [extracellular] + H2O [extracellular] + ATP [cytosol] <=> ADP [cytosol] + Phosphate [cytosol] + H+ [cytosol] + 2 K+ [cytosol] + 3 Na+ [cytosol]. Sodium Pump (EC 3.6.3.9, 7.2.2.l), no gene assigned.
- dATP + 0.5 dCTP + TTP + 0.5 dGTP + 4 ATP + H2O => DNA replication + 4 ADP + 4 Phosphate + PPi in the cytosol. DNA replication, no gene assigned.
- 3 Fumarate + ProtoporphyrinogenIX <=> 3 Succinate + Protoporphyrin in the cytosol. protoporphyrinogen oxidase (anaerobic) (EC 1.3.3.4), no gene assigned.
- 1,2-Diacyl-sn-glycerol dihexadecanoyl + UDP-glucose <=> Monoglucosyl-1,2 dipalmitoylglycerol + UDP in the cytosol. palmitoyl-UDP-glucosyltransferase (monoglucosyl), no gene assigned.
- UDP-glucose + Monoglucosyl-1,2 dipalmitoylglycerol <=> Diglucosyl-1,2 dipalmitoylglycerol + UDP in the cytosol. palmitoyl-UDP-glucosyltransferase (diglucosyl), no gene assigned.
- GTP + H+ + dTMP <=> GDP + dTDP in the cytosol. rxn47401_c, no gene assigned.
- Fenchyl alcohol + NADP + H+ <=> (R)-(+)-Citronellal + NADPH in the cytosol. alcohol dehydrogenase [NAD(P)+] (EC 1.1.1.71), no gene assigned.
- H2O + NAD + (R)-(+)-Citronellal <=> NADH + Decanoate in the cytosol. Aldehyde Dehydrogenase [Nad(P)+] (EC 1.2.1.5), no gene assigned.
- 3 Reduced-flavodoxins + 4 O2 + 2 L-Arginine + 4 H+ <=> 3 Oxidized-flavodoxins + 4 H2O + 2 Citrulline + 2 NO in the cytosol. rxn40643_c (EC 1.14.14.47), no gene assigned.
- ITP + GLUM <=> H+ + IDP + D-Glucosamine phosphate in the cytosol. Itp:D-Glucosamine 6-Phosphotransferase (EC 2.7.1.1), no gene assigned.
- CDP-1,2-dihexadecanoylglycerol + H2O <=> 1,2-dihexadecanoyl-sn-glycerol 3-phosphate + CMP + H+ in the cytosol. CDP-Diacylglycerol pyrophostatase (n-C16:0) (EC 3.6.1.26), no gene assigned.
- ATP + 1,2-Diacyl-sn-glycerol dihexadecanoyl <=> ADP + 1,2-dihexadecanoyl-sn-glycerol 3-phosphate in the cytosol. diacylglycerol kinase (n-C16:0) (EC 2.7.1.107), no gene assigned.
- NADPH + H+ + 2-Aceto-2-hydroxybutanoate <=> H2O + NADP + 3MOP in the cytosol. Lumped Isoleucine Synthesis (EC 1.1.1.86, 4.2.1.9), no gene assigned.
- Undecaprenyl-diphospho-N-acetylmuramoyl-(N-acetylglucosamine)-L-alanyl-gamma-D-glutamyl-L-lysyl-D-alanyl-D-alanine + Undecaprenyl-diphospho-N-acetylmuramoyl--N-acetylglucosamine-L-ala-D-glu-meso-2-6-diaminopimeloyl-D-ala-D-ala + 4 ATP + H2O => generic peptidoglycan (mass) + Bactoprenyl diphosphate + 0.5 D-Alanine + 4 ADP + 4 Phosphate in the cytosol. Peptidoglycan synthesis, no gene assigned.
- O2 + 2 H+ + ABEE + NADH-P-OR-NOP <=> p-Aminophenol + H2O + CO2 + NAD(P)+ in the cytosol. 4-Aminobenzoate Hydroxylase (EC 1.14.13.27), no gene assigned.
- NADH + O2 + H+ + Phenol => Quinol + H2O + NAD in the cytosol. rxn46500_c (EC 1.14.13.M33), no gene assigned.
- O2 + 2 Nitrite => 2 H+ + 2 Nitrate in the cytosol. nitrite oxidase, no gene assigned.
- Dimethylacryloyl-CoA + H2O + ATP + CO2 => ADP + Phosphate + 2 H+ + 3-Methylglutaconyl-CoA in the cytosol. rxn11036, no gene assigned.
- GTP + Mevalonic acid <=> GDP + H+ + 5-phosphomevalonate in the cytosol. mevalonate kinase (gtp), no gene assigned.
- 0.5 CTP + 0.5 UTP + 2 ATP + 0.5 GTP + H2O => RNA transcription + 2 ADP + 2 Phosphate + PPi in the cytosol. RNA transcription, no gene assigned.
- UTP + N-Acetyl-D-glucosamine1-phosphate <=> PPi + UDP-N-acetyl-D-mannosamine in the cytosol. Utp-Monosaccharide-1-Phosphate Uridylyltransferase (EC 2.7.7.64), no gene assigned.
- CDP-1,2-ditetradecanoylglycerol + H2O <=> CMP + H+ + 1,2-ditetradecanoyl-sn-glycerol 3-phosphate in the cytosol. CDP-Diacylglycerol pyrophostatase (n-C14:0) (EC 3.6.1.26), no gene assigned.
- 1,2-ditetradecanoyl-sn-glycerol 3-phosphate + H2O <=> Phosphate + H+ + 1,2-Diacyl-sn-glycerol ditetradecanoyl in the cytosol. Phosphatidate phosphatase (n-C14:0) (EC 3.1.3.4), no gene assigned.
- 1,2-Diacyl-sn-glycerol ditetradecanoyl + UDP-glucose <=> UDP + Monoglucosyl-1,2 dimyristoylglycerol in the cytosol. myristoyl-UDP-glucosyltransferase (monoglucosyl), no gene assigned.
- Monoglucosyl-1,2 dimyristoylglycerol + UDP-glucose <=> Diglucosyl-1,2 dimyristoylglycerol + UDP in the cytosol. myristoyl-UDP-glucosyltransferase (diglucosyl), no gene assigned.
- [Protein]-L-serine + UDP-N-acetylglucosamine <=> [Protein]-3-O-(N-acetyl-D-glucosaminyl)-L-serine + UDP in the cytosol. UDP-N-acetyl-D-glucosamine:protein-O-beta-N-acetyl-D-glucosaminyl transferase (EC 2.4.1.255), encoded by mana:MAMMFC1_02625.
- [Protein]-3-O-(N-acetyl-D-glucosaminyl)-L-serine + H2O <=> [Protein]-L-serine + N-Acetyl-D-glucosamine in the cytosol. [protein]-3-O-(N-acetyl-D-glucosaminyl)-L-serine N-acetylglucosaminyl hydrolase (EC 3.2.1.169), no gene assigned.
- 2 Phosphatidylglycerol dioctadecanoyl <=> cardiolipin tetraoctadecanoyl + Glycerol in the cytosol. cardiolipin synthase (periplasmic, n-C18:0), no gene assigned.
- cardiolipin tetraoctadecanoyl + H2O <=> 1,2-dioctadecanoyl-sn-glycerol 3-phosphate + Phosphatidylglycerol dioctadecanoyl in the cytosol. cardiolipin hydrolase (periplasm, n-C18:0), no gene assigned.

Genes: fbl:Fbal_0446, this:HZT40_01845, pmu:PM0775, pcag:NCTC12856_00791, nde:NIDE0411, brk:CWS35_01960, aol:S58_11700, bbt:BBta_6984, alus:STSP2_00020, fer:FNB15_04195, ctc:CTC_02417, pet:PEIBARAKI_4399, rhj:HZY79_12550, hyf:DTO96_101282, alus:STSP2_02529, pet:PEIBARAKI_6824, tep:TepRe1_0750, bsa:Bacsa_2779, bhl:Bache_0786, pcag:NCTC12856_02064, pcag:NCTC12856_00559, pcag:NCTC12856_02063, pcag:NCTC12856_00558, pcag:NCTC12856_00555, pcag:NCTC12856_00556, top:TOPB45_0428, fpf:DCC35_18615, ppuj:E2566_18835, bcae:A4V03_06935, asm:MOUSESFB_0218, bal:BACI_c52250, stj:SALIVA_1009, pcag:NCTC12856_01311, pcag:NCTC12856_00404, rpc:RPC_0660, bja:bll7967, ptx:ABW99_03565, hhy:Halhy_4875, lagg:B0E33_10030, mzi:HWN40_06070, ddf:DEFDS_0225, cale:FDN13_13375, salq:SYNTR_2283, pcag:NCTC12856_02075, psf:PSE_3210, pfla:Pflav_073950, pcag:NCTC12856_00353, mana:MAMMFC1_02625, cvi:CV_0290, pcag:NCTC12856_00578, gfo:GFO_2283, blm:BLLJ_1622, tcb:TCARB_0883, pgn:PGN_1614, dal:Dalk_2742, pcag:NCTC12856_00699, sta:STHERM_c19760, hni:W911_04430, dsa:Desal_2867, alm:AO498_13515, pcag:NCTC12856_00541, pcag:NCTC12856_00756, aak:AA2016_0761, pcag:NCTC12856_00029, pcag:NCTC12856_00362, pcag:NCTC12856_02101, pcag:NCTC12856_01558, pcag:NCTC12856_00687, gct:GC56T3_2854, pko:PKOR_09250